One subsystem of GCA_010669225.1 (dienerlab/2026_strain_course), a genome-scale metabolic model of an organism or community that the file does not name: 5 reactions and 2 genes.

reaction | equation | compartment | EC | gene rule | PMID
Uridine:phosphate alpha-D-ribosyltransferase | Phosphate + Uridine <-> Uracil + Ribose 1-phosphate | cytosol | 2.4.2.2, 2.4.2.4 | CP048627_1_516 | -
deoxyuridine:orthophosphate 2-deoxy-D-ribosyltransferase | Phosphate + Deoxyuridine <-> Uracil + deoxyribose-1-phosphate | cytosol | 2.4.2.2, 2.4.2.4 | CP048627_1_181 or CP048627_1_516 | -
Cytidine:orthophosphate alpha-D-ribosyltransferase | Phosphate + Cytidine <-> Cytosine + Ribose 1-phosphate | cytosol | 2.4.2.2, 2.4.2.4 | CP048627_1_516 | -
5-fluorouridine:phosphate alpha-D-ribosyltransferase | Ribose 1-phosphate + 5-FU <-> Phosphate + 5-Fluorouridine | cytosol | 2.4.2.3, 2.4.2.2 | CP048627_1_516 | -
Pyrimidine-nucleoside:orthophosphate alpha-D-ribosyltransferase | Phosphate + N-D-Ribosylpyrimidine -> H+ + Ribose 1-phosphate + Pyrimidine | cytosol | 2.4.2.2, 2.4.2.4 | CP048627_1_516 | -

Subsystem: pyrimidine ribonucleosides degradation